Sterol Biosynthesis in an organism or community that the file does not name
Subsystem of SRR9205619.asm1 (Gibbons-Lab/2021_microbiome_course_data), a genome-scale metabolic model of an organism or community that the file does not name. It holds 4 reactions and 1 gene.
The model file names no subsystems; reactions are grouped by the subsystem or pathway that their identifiers have in BiGG, VMH, KEGG or MetaCyc, so a group may be only a fragment of its pathway.

1. Hydroxymethylglutaryl CoA reductase (HMGCOAR), EC 1.1.1.34
   CoA + R Mevalonate + 2 NADP+ <-> 2 H+ + Hydroxymethylglutaryl CoA + 2 NADPH  (cytosol)

2. Mevalonate kinase  atp (MEVK1), EC 2.7.1.36
   ATP + R Mevalonate -> R 5 Phosphomevalonate + ADP + H+  (cytosol)
   Genes: k141_2652_1

3. Phosphomevalonate kinase (PMEVK), EC 2.7.4.2
   R 5 Phosphomevalonate + ATP -> R 5 Diphosphomevalonate + ADP  (cytosol)

4. Diphosphomevalonate decarboxylase (DPMVD), EC 4.1.1.33
   R 5 Diphosphomevalonate + ATP -> ADP + CO2 + Isopentenyl diphosphate + Phosphate  (cytosol)